Gut microbiome atlas model msp_1628: Thiamine metabolism
Organism: Lachnoclostridium sp. An118 (metagenomic species pangenome msp_1628)
8 reactions.
The model file names no subsystems; reactions are grouped by the subsystem or pathway that their identifiers have in BiGG, VMH, KEGG or MetaCyc, so a group may be only a fragment of its pathway.

reaction | equation | compartment | EC | gene rule | PMID
ATP:4-amino-5-hydroxymethyl-2-methylpyrimidine 5-phosphotransferase | ATP + Toxopyrimidine => ADP + 4-Amino-5-phosphomethyl-2-methylpyrimidine | cytosol | 2.7.1.49 | - | -
ATP:4-amino-2-methyl-5-phosphomethylpyrimidine phosphotransferase | ATP + 4-Amino-5-phosphomethyl-2-methylpyrimidine <=> ADP + 4-Amino-2-methyl-5-diphosphomethylpyrimidine | cytosol | 2.7.4.7 | - | -
2-Methyl-4-amino-5-hydroxymethylpyrimidine-diphosphate:4-methyl-5- | H+ + 4-Methyl-5--2-phosphoethyl-thiazole + 4-Amino-2-methyl-5-diphosphomethylpyrimidine <=> PPi + Thiamine phosphate | cytosol | 2.5.1.3 | - | -
thiamin phosphatase, extracellular | H2O + Thiamine phosphate => Phosphate + H+ + Thiamin | cytosol | 3.1.3.-, 3.1.3.2 | - | -
ATP:thiamin pyrophosphotransferase | ATP + Thiamin => AMP + TPP | cytosol | 2.7.6.2 | - | -
Thiamin diphosphate phosphohydrolase | H2O + TPP => Phosphate + H+ + Thiamine phosphate | cytosol | 3.6.1.15 | - | -
ATP:thiamin pyrophosphotransferase | ATP + TPP <=> ADP + Thiamin triphosphate | cytosol | 2.7.4.15, 2.7.6.2 | - | -
L-cysteine:[ThiI] sulfurtransferase | L-Cysteine + C15811 <=> L-Alanine + C15812 | cytosol | 2.8.1.7 | - | -